AGORA2 Escherichia coli P0302308 12: Propanoate metabolism
Organism: Escherichia coli P0302308 12
12 reactions and 17 genes.

1. S Propane 1 2 diol dehydratase, EC 4.2.1.28
   (S)-propane-1,2-diol → H2O + Propanal  (cytosol)
   Genes: ECP030230812_RS14015 or ECP030230812_RS14005 or ECP030230812_RS14010

2. Acetoacetyl Coenzyme A:Acetate Coa-Transferase, EC 6.2.1.16
   Acetoacetate + ATP + CoA → Acetoacetyl-CoA + AMP + Diphosphate  (cytosol)
   Genes: ECP030230812_RS14980 and unknown gene

3. Methylmalonyl-CoA mutase, EC 5.4.99.2
   Succinyl-CoA ⇌ (R)-methylmalonyl-CoA(5-)  (cytosol)
   Genes: ECP030230812_RS09330

4. 2-Oxobutanoate formate lyase, EC 2.3.1.54
   2-Oxobutanoate + CoA → Formate + Propanoyl-CoA  (cytosol)
   Genes: (ECP030230812_RS19170 or ECP030230812_RS03830 or ECP030230812_RS19620 or ECP030230812_RS08065) or ECP030230812_RS08065

5. 2-Methylcitrate Synthase, EC 2.3.3.5
   H2O + Oxaloacetate + Propanoyl-CoA → 2-methylcitrate(3-) + CoA + H+  (cytosol)
   Genes: ECP030230812_RS22045

6. 2-methylcitrate dehydratase, EC 4.2.1.79
   2-methylcitrate(3-) → (Z)-but-2-ene-1,2,3-tricarboxylate + H2O  (cytosol)
   Genes: ECP030230812_RS22040

7. 2-methylisocitrate dehydratase, EC 4.2.1.99
   (Z)-but-2-ene-1,2,3-tricarboxylate + H2O → (2S,3R)-3-hydroxybutane-1,2,3-tricarboxylate  (cytosol)

8. methylisocitrate lyase, EC 4.1.3.30
   (2S,3R)-3-hydroxybutane-1,2,3-tricarboxylate ⇌ Pyruvate + Succinate  (cytosol)
   Genes: ECP030230812_RS22050

9. Phosphate acetyltransferase, EC 2.3.1.8
   phosphate + Propanoyl-CoA → CoA + Propanoyl phosphate  (cytosol)
   Genes: ECP030230812_RS12635

10. Propionate kinase, EC 2.7.2.1
   ADP + Propanoyl phosphate ⇌ ATP + Propionate  (cytosol)
   Genes: (ECP030230812_RS12640 or ECP030230812_RS08060) or ECP030230812_RS08060

11. Acetate Coenzyme A Ligase (ADP-Forming), EC 6.2.1.13
   ATP + CoA + Propionate → ADP + phosphate + Propanoyl-CoA  (cytosol)
   Genes: ECP030230812_RS03295 and ECP030230812_RS22035

12. Acetyl Coenzyme A Synthase (Propionate), EC 6.2.1.17
   ATP + CoA + Propionate → AMP + Propanoyl-CoA + Diphosphate  (cytosol)
   Genes: ECP030230812_RS22035

Genes: ECP030230812_RS14015, ECP030230812_RS14005, ECP030230812_RS14010, ECP030230812_RS14980, ECP030230812_RS03295, ECP030230812_RS22035, ECP030230812_RS22040, ECP030230812_RS22050, ECP030230812_RS22045, ECP030230812_RS09330, ECP030230812_RS19170, ECP030230812_RS03830, ECP030230812_RS19620, ECP030230812_RS08065, ECP030230812_RS12640, ECP030230812_RS08060, ECP030230812_RS12635